One subsystem of 352 (emmaatlls/git_repository_emma), a genome-scale metabolic model of an organism or community that the file does not name: 41 reactions and 64 genes.
The model file names no subsystems; reactions are grouped by the subsystem or pathway that their identifiers have in BiGG, VMH, KEGG or MetaCyc, so a group may be only a fragment of its pathway.

1. ATP synthase (four protons for one ATP) (periplasm), EC 3.6.3.14
   ADP [cytosol] + 4 H+ [periplasm] + Phosphate [cytosol] <=> ATP [cytosol] + H2O [cytosol] + 3 H+ [cytosol]
   Genes: (HDIOOA_02743 and HDIOOA_02745 and HDIOOA_02746 and HDIOOA_02747 and HDIOOA_02749) or (HDIOOA_02742 and HDIOOA_02743 and HDIOOA_02745 and HDIOOA_02746 and HDIOOA_02748 and HDIOOA_02750) or (HDIOOA_02742 and HDIOOA_02743 and HDIOOA_02745 and HDIOOA_02746 and HDIOOA_02747 and HDIOOA_02748 and HDIOOA_02750)

2. Cytochrome oxidase bd (ubiquinol-8: 2 protons)
   2 H+ [cytosol] + 0.5 O2 [cytosol] + Ubiquinol-8 [cytosol] => H2O [cytosol] + 2 H+ [extracellular space] + Ubiquinone-8 [cytosol]
   Genes: HDIOOA_02488

3. Cytochrome oxidase bd (ubiquinol-8: 2 protons) (periplasm)
   2 H+ [cytosol] + 0.5 O2 [cytosol] + Ubiquinol-8 [cytosol] => H2O [cytosol] + 2 H+ [periplasm] + Ubiquinone-8 [cytosol]
   Genes: HDIOOA_02487 and HDIOOA_02488

4. Formate dehydrogenase (quinone-8) (periplasm)
   Formate [periplasm] + 2 H+ [cytosol] + Ubiquinone-8 [cytosol] => CO2 [periplasm] + H+ [periplasm] + Ubiquinol-8 [cytosol]
   Genes: HDIOOA_01862

5. Formate dehydrogenase (quinone-8) (periplasm), EC 1.2.2.1
   Formate [periplasm] + 2 H+ [cytosol] + Ubiquinone-8 [cytosol] => CO2 [cytosol] + H+ [periplasm] + Ubiquinol-8 [cytosol]
   Genes: HDIOOA_01862

6. Glycerol-3-phosphate dehydrogenase (ubiquinone-8)
   Glycerol 3-phosphate + Ubiquinone-8 => Dihydroxyacetone phosphate + Ubiquinol-8  (cytosol)
   Genes: HDIOOA_01690 or (HDIOOA_01690 and HDIOOA_03842)

7. Glucose dehydrogenase (ubiquinone-8 as acceptor) (periplasm)
   D-Glucose [periplasm] + H2O [periplasm] + Ubiquinone-8 [cytosol] => D-Gluconate [periplasm] + H+ [periplasm] + Ubiquinol-8 [cytosol]
   Genes: HDIOOA_00186 or HDIOOA_03191

8. Hydrogenase (ubiquinone-8: 2 protons) (periplasm)
   Hydrogen [cytosol] + 2 H+ [cytosol] + Ubiquinone-8 [cytosol] => 2 H+ [periplasm] + Ubiquinol-8 [cytosol]
   Genes: HDIOOA_02797

9. D-lactate dehydrogenase
   D-Lactate + Ubiquinone-8 => Pyruvate + Ubiquinol-8  (cytosol)
   Genes: HDIOOA_00922 or (HDIOOA_02897 and HDIOOA_02899 and HDIOOA_03505)

10. L-Lactate dehydrogenase (ubiquinone), EC 1.1.2.3
   L-Lactate + Ubiquinone-8 => Pyruvate + Ubiquinol-8  (cytosol)
   Genes: HDIOOA_01661

11. NADH dehydrogenase (ubiquinone-8 )
   H+ + NADH + Ubiquinone-8 => NAD+ + Ubiquinol-8  (cytosol)
   Genes: HDIOOA_01195 or HDIOOA_01402 or HDIOOA_02611 or HDIOOA_04093 or HDIOOA_04739

12. NADPH Quinone Reductase (Ubiquinone-8)
   H+ + NADPH + Ubiquinone-8 => NADP+ + Ubiquinol-8  (cytosol)
   Genes: HDIOOA_01756

13. NAD transhydrogenase, EC 1.6.1.1, 1.6.1.2, 1.6.1.3
   NAD+ + NADPH => NADH + NADP+  (cytosol)
   Genes: HDIOOA_03428 and HDIOOA_03431

14. Polyphosphate kinase
   ATP + Phosphate => ADP + Diphosphate  (cytosol)
   Genes: HDIOOA_00837 or HDIOOA_03717

15. Polyphosphate kinase
   ATP + Diphosphate => ADP + Inorganic triphosphate  (cytosol)
   Genes: HDIOOA_00837 or HDIOOA_03717

16. Succinate dehyrdogenase
   FADH2 + Ubiquinone-8 => FAD + Ubiquinol-8  (cytosol)
   Genes: (HDIOOA_01072 and HDIOOA_01073 and HDIOOA_01340) or (HDIOOA_01540 and HDIOOA_01541 and HDIOOA_01542)

17. Succinate dehydrogenase (irreversible)
   Ubiquinone-8 + Succinate => Fumarate + Ubiquinol-8  (cytosol)
   Genes: HDIOOA_01540 or HDIOOA_01542 or (HDIOOA_01539 and HDIOOA_01542) or (HDIOOA_01540 and HDIOOA_01542)

18. NAD(P) transhydrogenase (periplasm), EC 1.6.1.1
   2 H+ [periplasm] + NADH [cytosol] + NADP+ [cytosol] => 2 H+ [cytosol] + NAD+ [cytosol] + NADPH [cytosol]
   Genes: HDIOOA_03428 and HDIOOA_03431

19. Thioredoxin reductase (NADPH), EC 1.6.4.5, 1.8.1.9
   H+ + NADPH + Oxidized thioredoxin => NADP+ + Reduced thioredoxin  (cytosol)
   Genes: HDIOOA_00697 or HDIOOA_00741 or HDIOOA_01719 or HDIOOA_03218 or HDIOOA_03330 or HDIOOA_03939 or HDIOOA_04643 or HDIOOA_04877 or (HDIOOA_00812 and HDIOOA_01719) or (HDIOOA_01276 and HDIOOA_01719) or (HDIOOA_01719 and HDIOOA_03939) or (HDIOOA_01719 and HDIOOA_04643) or (HDIOOA_01719 and HDIOOA_04727)

20. Thiosulfate Dehydrogenase ubiquinone 8  periplasm
   2 H+ [periplasm] + Ubiquinol-8 [cytosol] + Thiosulfate [periplasm] => Hydrogen sulfide [periplasm] + 2 H+ [cytosol] + Ubiquinone-8 [cytosol] + Sulfite [periplasm]
   Genes: HDIOOA_01864

21. Ubiquinol   cytochrome c reductase
   2 Ferricytochrome c C42H52FeN8O6S2 [cytosol] + 2 H+ [cytosol] + Ubiquinol-8 [cytosol] => 2 Ferrocytochrome c C42H53FeN8O6S2 [cytosol] + 2 H+ [periplasm] + Ubiquinone-8 [cytosol]
   Genes: HDIOOA_01967 and HDIOOA_01968 and HDIOOA_01969

22. Cytochrome c oxidase aa3  2 protons1 electron    periplasm
   2 Ferrocytochrome c C42H53FeN8O6S2 [cytosol] + 2 H+ [cytosol] + 0.5 O2 [cytosol] => 2 Ferricytochrome c C42H52FeN8O6S2 [cytosol] + H2O [cytosol] + 2 H+ [periplasm]
   Genes: HDIOOA_04101 and HDIOOA_04102 and HDIOOA_04104 and HDIOOA_04106

23. Cytochrome c oxidase bb3  05 protons1 electron    periplasm
   2 Ferrocytochrome c C42H53FeN8O6S2 [cytosol] + H+ [cytosol] + 0.5 O2 [cytosol] => 2 Ferricytochrome c C42H52FeN8O6S2 [cytosol] + H2O [cytosol] + H+ [periplasm]
   Genes: HDIOOA_00560 and HDIOOA_00562 and HDIOOA_00563

24. Cytochrome oxidase bd (menaquinol-8: 2 protons) (periplasm)
   2 H+ [cytosol] + Menaquinol 8 [cytosol] + 0.5 O2 [cytosol] => H2O [cytosol] + 2 H+ [periplasm] + Menaquinone 8 [cytosol]
   Genes: HDIOOA_01610

25. Formate Dehydrogenase (menaquinone-8) (periplasm)
   Formate [periplasm] + 2 H+ [cytosol] + Menaquinone 8 [cytosol] => CO2 [periplasm] + H+ [periplasm] + Menaquinol 8 [cytosol]
   Genes: HDIOOA_01862

26. Dimethyl sulfoxide reductase (Menaquinol 8) (periplasm)
   Dimethyl sulfoxide [periplasm] + Menaquinol 8 [cytosol] => Dimethyl sulfide [periplasm] + H2O [periplasm] + Menaquinone 8 [cytosol]
   Genes: HDIOOA_01864

27. Formate Dehydrogenase (menaquinone-8) (periplasm), EC 1.2.2.1
   Formate [periplasm] + 2 H+ [cytosol] + Menaquinone 8 [cytosol] => CO2 [cytosol] + H+ [periplasm] + Menaquinol 8 [cytosol]
   Genes: HDIOOA_01862

28. Nitrate reductase (Menaquinol-8)
   2 H+ [cytosol] + Menaquinol 8 [cytosol] + Nitrate [cytosol] => H2O [cytosol] + 2 H+ [extracellular space] + Menaquinone 8 [cytosol] + Nitrite [cytosol]
   Genes: HDIOOA_01225

29. Glycerol-3-phosphate dehydrogenase (menaquinone-8)
   Glycerol 3-phosphate + Menaquinone 8 => Dihydroxyacetone phosphate + Menaquinol 8  (cytosol)
   Genes: HDIOOA_01690 or (HDIOOA_01690 and HDIOOA_03842)

30. Quinol monooxygenase (menaquinol 8)
   Menaquinol 8 + 2 O2 => 2 H+ + Menaquinone 8 + 2 Superoxide anion  (cytosol)

31. Hydrogenase (menaquinone8: 2 protons) (periplasm)
   Hydrogen [cytosol] + 2 H+ [cytosol] + Menaquinone 8 [cytosol] => 2 H+ [periplasm] + Menaquinol 8 [cytosol]
   Genes: HDIOOA_02797

32. Thiosulfate Dehydrogenase menaquinone 8  periplasm
   2 H+ [periplasm] + Menaquinol 8 [cytosol] + Thiosulfate [periplasm] => Hydrogen sulfide [periplasm] + 2 H+ [cytosol] + Menaquinone 8 [cytosol] + Sulfite [periplasm]
   Genes: HDIOOA_01864

33. L-Lactate dehydrogenase (menaquinone), EC 1.1.2.3
   L-Lactate + Menaquinone 8 => Menaquinol 8 + Pyruvate  (cytosol)
   Genes: HDIOOA_01661

34. NADH dehydrogenase (menaquinone-8 & 0 protons)
   H+ + Menaquinone 8 + NADH => Menaquinol 8 + NAD+  (cytosol)
   Genes: HDIOOA_01195 or HDIOOA_01402 or HDIOOA_04093 or HDIOOA_04739

35. NADPH Quinone Reductase (Menaquinone-8)
   H+ + Menaquinone 8 + NADPH => Menaquinol 8 + NADP+  (cytosol)
   Genes: HDIOOA_04739

36. Nitrite Reductase (NADH), EC 1.7.1.15, 1.7.1.4
   5 H+ + 3 NADH + Nitrite => 2 H2O + 3 NAD+ + Ammonium  (cytosol)
   Genes: HDIOOA_01224 or (HDIOOA_01223 and HDIOOA_01224)

37. Dimethyl sulfoxide reductase (Demethylmenaquinol 8) (periplasm)
   2-Demethylmenaquinol 8 [cytosol] + Dimethyl sulfoxide [periplasm] => 2-Demethylmenaquinone 8 [cytosol] + Dimethyl sulfide [periplasm] + H2O [periplasm]
   Genes: HDIOOA_01864

38. Glycerol-3-phosphate dehydrogenase (demethylmenaquinone-8), EC 1.1.99.5
   2-Demethylmenaquinone 8 + Glycerol 3-phosphate => 2-Demethylmenaquinol 8 + Dihydroxyacetone phosphate  (cytosol)
   Genes: HDIOOA_01690 or (HDIOOA_01690 and HDIOOA_03842)

39. Thiosulfate Dehydrogenase Demethylmenaquinol 8  periplasm
   2-Demethylmenaquinol 8 [cytosol] + 2 H+ [periplasm] + Thiosulfate [periplasm] => 2-Demethylmenaquinone 8 [cytosol] + Hydrogen sulfide [periplasm] + 2 H+ [cytosol] + Sulfite [periplasm]
   Genes: HDIOOA_01864

40. Hydrogenase (Demethylmenaquinone-8: 2 protons) (periplasm), EC 1.18.99.1
   2-Demethylmenaquinone 8 [cytosol] + Hydrogen [cytosol] + 2 H+ [cytosol] => 2-Demethylmenaquinol 8 [cytosol] + 2 H+ [periplasm]
   Genes: HDIOOA_02797

41. NADH dehydrogenase (demethylmenaquinone-8 & 0 protons)
   2-Demethylmenaquinone 8 + H+ + NADH => 2-Demethylmenaquinol 8 + NAD+  (cytosol)
   Genes: HDIOOA_01195 or HDIOOA_01402 or HDIOOA_04093 or HDIOOA_04739

Genes: HDIOOA_02743, HDIOOA_02745, HDIOOA_02746, HDIOOA_02747, HDIOOA_02749, HDIOOA_02742, HDIOOA_02748, HDIOOA_02750, HDIOOA_01967, HDIOOA_01968, HDIOOA_01969, HDIOOA_02488, HDIOOA_01610, HDIOOA_02487, HDIOOA_04101, HDIOOA_04102, HDIOOA_04104, HDIOOA_04106, HDIOOA_00560, HDIOOA_00562, HDIOOA_00563, HDIOOA_01864, HDIOOA_01862, HDIOOA_01690, HDIOOA_03842, HDIOOA_00186, HDIOOA_03191, HDIOOA_02797, HDIOOA_00922, HDIOOA_02897, HDIOOA_02899, HDIOOA_03505, HDIOOA_01661, HDIOOA_01195, HDIOOA_01402, HDIOOA_04093, HDIOOA_04739, HDIOOA_02611, HDIOOA_01756, HDIOOA_03428, HDIOOA_03431, HDIOOA_01225, HDIOOA_01224, HDIOOA_01223, HDIOOA_00837, HDIOOA_03717, HDIOOA_01072, HDIOOA_01073, HDIOOA_01340, HDIOOA_01540, HDIOOA_01541, HDIOOA_01542, HDIOOA_01539, HDIOOA_00697, HDIOOA_00741, HDIOOA_01719, HDIOOA_03218, HDIOOA_03330, HDIOOA_03939, HDIOOA_04643, HDIOOA_04877, HDIOOA_00812, HDIOOA_01276, HDIOOA_04727

Subsystem: Oxidative Phosphorylation